One subsystem of AGORA2 Enterococcus faecalis OG1RF ATCC 47077, a genome-scale metabolic model of Enterococcus faecalis OG1RF ATCC 47077, version 2.01: 104 reactions and 7 genes.

1. 2-methylpropionyl-ACPmalonyl-[acyl-carrier-protein] C-acyltransferase (decarboxylating), EC 2.3.1.41
   2-methylpropionyl-ACP,isobutyryl-ACP + H+ + Malonyl-[acyl-carrier protein] => 4-methyl-3-oxo-pentanoyl-ACP + acyl carrier protein + CO2  (cytosol)
   Genes: 474186.10.peg.2161 and (474186.10.peg.222 or 474186.10.peg.2156)

2. 4-methyl-3-oxo-pentanoyl-ACPNADP+ oxidoreductase, EC 1.1.1.100
   4-methyl-3-oxo-pentanoyl-ACP + H+ + NADPH <=> 4-methyl-3-hydroxy-pentanoyl-ACP + NADP+  (cytosol)
   Genes: 474186.10.peg.2157

3. 4-methyl-3-hydroxy-pentanoyl-ACP hydro-lyase, EC 4.2.1.59
   4-methyl-3-hydroxy-pentanoyl-ACP => 4-methyl-trans-pent-2-enoyl-ACP + H2O  (cytosol)
   Genes: 474186.10.peg.223 or 474186.10.peg.2154

4. 4-methyl-trans-pent-2-enoyl-ACPNAD+ oxidoreductase (A-specific), EC 1.3.1.9
   4-methyl-trans-pent-2-enoyl-ACP + H+ + NADH => 4-methyl-pentanoyl-ACP + NAD+  (cytosol)
   Genes: 474186.10.peg.221

5. 4-methyl-pentanoyl-ACPmalonyl-[acyl-carrier-protein] C-acyltransferase (decarboxylating), EC 2.3.1.41
   4-methyl-pentanoyl-ACP + H+ + Malonyl-[acyl-carrier protein] => 6-methyl-3-oxo-heptanoyl-ACP + acyl carrier protein + CO2  (cytosol)
   Genes: 474186.10.peg.2161 and (474186.10.peg.222 or 474186.10.peg.2156)

6. 6-methyl-3-oxo-heptanoyl-ACPNADP+ oxidoreductase, EC 1.1.1.100
   6-methyl-3-oxo-heptanoyl-ACP + H+ + NADPH <=> 6-methyl-3-hydroxy-heptanoyl-ACP + NADP+  (cytosol)
   Genes: 474186.10.peg.2157

7. 6-methyl-3-hydroxy-heptanoyl-ACP hydro-lyase, EC 4.2.1.59
   6-methyl-3-hydroxy-heptanoyl-ACP => 6-methyl-trans-hept-2-enoyl-ACP + H2O  (cytosol)
   Genes: 474186.10.peg.223 or 474186.10.peg.2154

8. 6-methyl-trans-hept-2-enoyl-ACPNAD+ oxidoreductase (A-specific), EC 1.3.1.9
   6-methyl-trans-hept-2-enoyl-ACP + H+ + NADH => 6-methyl-heptanoyl-ACP + NAD+  (cytosol)
   Genes: 474186.10.peg.221

9. 6-methyl-heptanoyl-ACPmalonyl-[acyl-carrier-protein] C-acyltransferase (decarboxylating), EC 2.3.1.41
   6-methyl-heptanoyl-ACP + H+ + Malonyl-[acyl-carrier protein] => 8-methyl-3-oxo-nonanoyl-ACP + acyl carrier protein + CO2  (cytosol)
   Genes: 474186.10.peg.2161 and (474186.10.peg.222 or 474186.10.peg.2156)

10. 8-methyl-3-oxo-nonanoyl-ACPNADP+ oxidoreductase, EC 1.1.1.100
   8-methyl-3-oxo-nonanoyl-ACP + H+ + NADPH <=> 8-methyl-3-hydroxy-nonanoyl-ACP + NADP+  (cytosol)
   Genes: 474186.10.peg.2157

11. 8-methyl-3-hydroxy-nonanoyl-ACP hydro-lyase, EC 4.2.1.59
   8-methyl-3-hydroxy-nonanoyl-ACP => 8-methyl-trans-non-2-enoyl-ACP + H2O  (cytosol)
   Genes: 474186.10.peg.223 or 474186.10.peg.2154

12. 8-methyl-trans-non-2-enoyl-ACPNAD+ oxidoreductase (A-specific), EC 1.3.1.9
   8-methyl-trans-non-2-enoyl-ACP + H+ + NADH => 8-methyl-nonanoyl-ACP + NAD+  (cytosol)
   Genes: 474186.10.peg.221

13. 8-methyl-nonanoyl-ACPmalonyl-[acyl-carrier-protein] C-acyltransferase (decarboxylating), EC 2.3.1.41
   8-methyl-nonanoyl-ACP + H+ + Malonyl-[acyl-carrier protein] => 10-methyl-3-oxo-undecanoyl-ACP + acyl carrier protein + CO2  (cytosol)
   Genes: 474186.10.peg.2161 and (474186.10.peg.222 or 474186.10.peg.2156)

14. 10-methyl-3-oxo-undecanoyl-ACPNADP+ oxidoreductase, EC 1.1.1.100
   10-methyl-3-oxo-undecanoyl-ACP + H+ + NADPH <=> 10-methyl-3-hydroxy-undecanoyl-ACP + NADP+  (cytosol)
   Genes: 474186.10.peg.2157

15. 10-methyl-3-hydroxy-undecanoyl-ACP hydro-lyase, EC 4.2.1.59
   10-methyl-3-hydroxy-undecanoyl-ACP => 10-methyl-trans-undec-2-enoyl-ACP + H2O  (cytosol)
   Genes: 474186.10.peg.223 or 474186.10.peg.2154

16. 10-methyl-trans-undec-2-enoyl-ACPNAD+ oxidoreductase (A-specific), EC 1.3.1.9
   10-methyl-trans-undec-2-enoyl-ACP + H+ + NADH => 10-methyl-undecanoyl-ACP + NAD+  (cytosol)
   Genes: 474186.10.peg.221

17. 10-methyl-undecanoyl-ACPmalonyl-[acyl-carrier-protein] C-acyltransferase (decarboxylating), EC 2.3.1.41
   10-methyl-undecanoyl-ACP + H+ + Malonyl-[acyl-carrier protein] => 12-methyl-3-oxo-tridecanoyl-ACP + acyl carrier protein + CO2  (cytosol)
   Genes: 474186.10.peg.2161 and (474186.10.peg.222 or 474186.10.peg.2156)

18. 12-methyl-3-oxo-tridecanoyl-ACPNADP+ oxidoreductase, EC 1.1.1.100
   12-methyl-3-oxo-tridecanoyl-ACP + H+ + NADPH <=> 12-methyl-3-hydroxy-tridecanoyl-ACP + NADP+  (cytosol)
   Genes: 474186.10.peg.2157

19. 12-methyl-3-hydroxy-tridecanoyl-ACP hydro-lyase, EC 4.2.1.59
   12-methyl-3-hydroxy-tridecanoyl-ACP => 12-methyl-trans-tridec-2-enoyl-ACP + H2O  (cytosol)
   Genes: 474186.10.peg.223 or 474186.10.peg.2154

20. 12-methyl-trans-tridec-2-enoyl-ACPNAD+ oxidoreductase (A-specific), EC 1.3.1.9
   12-methyl-trans-tridec-2-enoyl-ACP + H+ + NADH => 12-methyl-tridecanoyl-ACP + NAD+  (cytosol)
   Genes: 474186.10.peg.221

21. 12-methyl-tridecanoyl-ACPmalonyl-[acyl-carrier-protein] C-acyltransferase (decarboxylating), EC 2.3.1.41
   12-methyl-tridecanoyl-ACP + H+ + Malonyl-[acyl-carrier protein] => 14-methyl-3-oxo-pentadecanoyl-ACP + acyl carrier protein + CO2  (cytosol)
   Genes: 474186.10.peg.2161 and (474186.10.peg.222 or 474186.10.peg.2156)

22. 14-methyl-3-oxo-pentadecanoyl-ACPNADP+ oxidoreductase, EC 1.1.1.100
   14-methyl-3-oxo-pentadecanoyl-ACP + H+ + NADPH <=> 14-methyl-3-hydroxy-pentadecanoyl-ACP + NADP+  (cytosol)
   Genes: 474186.10.peg.2157

23. 14-methyl-3-hydroxy-pentadecanoyl-ACP hydro-lyase, EC 4.2.1.59
   14-methyl-3-hydroxy-pentadecanoyl-ACP => 14-methyl-trans-pentadec-2-enoyl-ACP + H2O  (cytosol)
   Genes: 474186.10.peg.223 or 474186.10.peg.2154

24. 14-methyl-trans-pentadec-2-enoyl-ACPNAD+ oxidoreductase (A-specific), EC 1.3.1.9
   14-methyl-trans-pentadec-2-enoyl-ACP + H+ + NADH => 14-methyl-pentadecanoyl-ACP + NAD+  (cytosol)
   Genes: 474186.10.peg.221

25. 3-methylbutanoyl-ACPmalonyl-[acyl-carrier-protein] C-acyltransferase (decarboxylating), EC 2.3.1.41
   3-methylbutanoyl-ACP,isovaleryl-ACP + H+ + Malonyl-[acyl-carrier protein] => 5-methyl-3-oxo-hexanoyl-ACP + acyl carrier protein + CO2  (cytosol)
   Genes: 474186.10.peg.2161 and (474186.10.peg.222 or 474186.10.peg.2156)

26. 5-methyl-3-oxo-hexanoyl-ACPNADP+ oxidoreductase, EC 1.1.1.100
   5-methyl-3-oxo-hexanoyl-ACP + H+ + NADPH <=> 5-methyl-3-hydroxy-hexanoyl-ACP + NADP+  (cytosol)
   Genes: 474186.10.peg.2157

27. 5-methyl-3-hydroxy-hexanoyl-ACP hydro-lyase, EC 4.2.1.59
   5-methyl-3-hydroxy-hexanoyl-ACP => 5-methyl-trans-hex-2-enoyl-ACP + H2O  (cytosol)
   Genes: 474186.10.peg.223 or 474186.10.peg.2154

28. 5-methyl-trans-hex-2-enoyl-ACPNAD+ oxidoreductase (A-specific), EC 1.3.1.9
   5-methyl-trans-hex-2-enoyl-ACP + H+ + NADH => 5-methyl-hexanoyl-ACP + NAD+  (cytosol)
   Genes: 474186.10.peg.221

29. 5-methyl-hexanoyl-ACPmalonyl-[acyl-carrier-protein] C-acyltransferase (decarboxylating), EC 2.3.1.41
   5-methyl-hexanoyl-ACP + H+ + Malonyl-[acyl-carrier protein] => 7-methyl-3-oxo-octanoyl-ACP + acyl carrier protein + CO2  (cytosol)
   Genes: 474186.10.peg.2161 and (474186.10.peg.222 or 474186.10.peg.2156)

30. 7-methyl-3-oxo-octanoyl-ACPNADP+ oxidoreductase, EC 1.1.1.100
   7-methyl-3-oxo-octanoyl-ACP + H+ + NADPH <=> 7-methyl-3-hydroxy-octanoyl-ACP + NADP+  (cytosol)
   Genes: 474186.10.peg.2157

31. 7-methyl-3-hydroxy-octanoyl-ACP hydro-lyase, EC 4.2.1.59
   7-methyl-3-hydroxy-octanoyl-ACP => 7-methyl-trans-oct-2-enoyl-ACP + H2O  (cytosol)
   Genes: 474186.10.peg.223 or 474186.10.peg.2154

32. 7-methyl-trans-oct-2-enoyl-ACPNAD+ oxidoreductase (A-specific), EC 1.3.1.9
   7-methyl-trans-oct-2-enoyl-ACP + H+ + NADH => 7-methyl-octanoyl-ACP + NAD+  (cytosol)
   Genes: 474186.10.peg.221

33. 7-methyl-octanoyl-ACPmalonyl-[acyl-carrier-protein] C-acyltransferase (decarboxylating), EC 2.3.1.41
   7-methyl-octanoyl-ACP + H+ + Malonyl-[acyl-carrier protein] => 9-methyl-3-oxo-decanoyl-ACP + acyl carrier protein + CO2  (cytosol)
   Genes: 474186.10.peg.2161 and (474186.10.peg.222 or 474186.10.peg.2156)

34. 9-methyl-3-oxo-decanoyl-ACPNADP+ oxidoreductase, EC 1.1.1.100
   9-methyl-3-oxo-decanoyl-ACP + H+ + NADPH <=> 9-methyl-3-hydroxy-decanoyl-ACP + NADP+  (cytosol)
   Genes: 474186.10.peg.2157

35. 9-methyl-3-hydroxy-decanoyl-ACP hydro-lyase, EC 4.2.1.59
   9-methyl-3-hydroxy-decanoyl-ACP => 9-methyl-trans-dec-2-enoyl-ACP + H2O  (cytosol)
   Genes: 474186.10.peg.223 or 474186.10.peg.2154

36. 9-methyl-trans-dec-2-enoyl-ACPNAD+ oxidoreductase (A-specific), EC 1.3.1.9
   9-methyl-trans-dec-2-enoyl-ACP + H+ + NADH => 9-methyl-decanoyl-ACP + NAD+  (cytosol)
   Genes: 474186.10.peg.221

37. 9-methyl-decanoyl-ACPmalonyl-[acyl-carrier-protein] C-acyltransferase (decarboxylating), EC 2.3.1.41
   9-methyl-decanoyl-ACP + H+ + Malonyl-[acyl-carrier protein] => 11-methyl-3-oxo-dodecanoyl-ACP + acyl carrier protein + CO2  (cytosol)
   Genes: 474186.10.peg.2161 and (474186.10.peg.222 or 474186.10.peg.2156)

38. 11-methyl-3-oxo-dodecanoyl-ACPNADP+ oxidoreductase, EC 1.1.1.100
   11-methyl-3-oxo-dodecanoyl-ACP + H+ + NADPH <=> 11-methyl-3-hydroxy-dodecanoyl-ACP + NADP+  (cytosol)
   Genes: 474186.10.peg.2157

39. 11-methyl-3-hydroxy-dodecanoyl-ACP hydro-lyase, EC 4.2.1.59
   11-methyl-3-hydroxy-dodecanoyl-ACP => 11-methyl-trans-dodec-2-enoyl-ACP + H2O  (cytosol)
   Genes: 474186.10.peg.223 or 474186.10.peg.2154

40. 11-methyl-trans-dodec-2-enoyl-ACPNAD+ oxidoreductase (A-specific), EC 1.3.1.9
   11-methyl-trans-dodec-2-enoyl-ACP + H+ + NADH => 11-methyl-dodecanoyl-ACP + NAD+  (cytosol)
   Genes: 474186.10.peg.221

41. 11-methyl-dodecanoyl-ACPmalonyl-[acyl-carrier-protein] C-acyltransferase (decarboxylating), EC 2.3.1.41
   11-methyl-dodecanoyl-ACP + H+ + Malonyl-[acyl-carrier protein] => 13-methyl-3-oxo-tetra-decanoyl-ACP + acyl carrier protein + CO2  (cytosol)
   Genes: 474186.10.peg.2161 and (474186.10.peg.222 or 474186.10.peg.2156)

42. 13-methyl-3-oxo-tetra-decanoyl-ACPNADP+ oxidoreductase, EC 1.1.1.100
   13-methyl-3-oxo-tetra-decanoyl-ACP + H+ + NADPH <=> 13-methyl-3-hydroxy-tetra-decanoyl-ACP + NADP+  (cytosol)
   Genes: 474186.10.peg.2157

43. 13-methyl-3-hydroxy-tetra-decanoyl-ACP hydro-lyase, EC 4.2.1.59
   13-methyl-3-hydroxy-tetra-decanoyl-ACP => 13-methyl-trans-tetra-dec-2-enoyl-ACP + H2O  (cytosol)
   Genes: 474186.10.peg.223 or 474186.10.peg.2154

44. 13-methyl-trans-tetra-dec-2-enoyl-ACPNAD+ oxidoreductase (A-specific), EC 1.3.1.9
   13-methyl-trans-tetra-dec-2-enoyl-ACP + H+ + NADH => 13-methyl-tetra-decanoyl-ACP + NAD+  (cytosol)
   Genes: 474186.10.peg.221

45. 13-methyl-tetra-decanoyl-ACPmalonyl-[acyl-carrier-protein] C-acyltransferase (decarboxylating), EC 2.3.1.41
   13-methyl-tetra-decanoyl-ACP + H+ + Malonyl-[acyl-carrier protein] => 15-methyl-3-oxo-hexa-decanoyl-ACP + acyl carrier protein + CO2  (cytosol)
   Genes: 474186.10.peg.2161 and (474186.10.peg.222 or 474186.10.peg.2156)

46. 15-methyl-3-oxo-hexa-decanoyl-ACPNADP+ oxidoreductase, EC 1.1.1.100
   15-methyl-3-oxo-hexa-decanoyl-ACP + H+ + NADPH <=> 15-methyl-3-hydroxy-hexa-decanoyl-ACP + NADP+  (cytosol)
   Genes: 474186.10.peg.2157

47. 15-methyl-3-hydroxy-hexa-decanoyl-ACP hydro-lyase, EC 4.2.1.59
   15-methyl-3-hydroxy-hexa-decanoyl-ACP => 15-methyl-trans-hexa-dec-2-enoyl-ACP + H2O  (cytosol)
   Genes: 474186.10.peg.223 or 474186.10.peg.2154

48. 15-methyl-trans-hexa-dec-2-enoyl-ACPNAD+ oxidoreductase (A-specific), EC 1.3.1.9
   15-methyl-trans-hexa-dec-2-enoyl-ACP + H+ + NADH => 15-methyl-hexa-decanoyl-ACP + NAD+  (cytosol)
   Genes: 474186.10.peg.221

49. 4-methyl-3-oxo-hexanoyl-ACPmalonyl-[acyl-carrier-protein] C-acyltransferase (decarboxylating), EC 2.3.1.41
   2-methylbutanoyl-ACP,2-methylbutyryl-ACP + H+ + Malonyl-[acyl-carrier protein] => 4-methyl-3-oxo-hexanoyl-ACP + acyl carrier protein + CO2  (cytosol)
   Genes: 474186.10.peg.2161 and (474186.10.peg.222 or 474186.10.peg.2156)

50. 4-methyl-3-oxo-hexanoyl-ACPNADP+ oxidoreductase, EC 1.1.1.100
   4-methyl-3-oxo-hexanoyl-ACP + H+ + NADPH <=> 4-methyl-3-hydroxy-hexanoyl-ACP + NADP+  (cytosol)
   Genes: 474186.10.peg.2157

51. 4-methyl-3-hydroxy-hexanoyl-ACP hydro-lyase, EC 4.2.1.59
   4-methyl-3-hydroxy-hexanoyl-ACP => 4-methyl-trans-hex-2-enoyl-ACP + H2O  (cytosol)
   Genes: 474186.10.peg.223 or 474186.10.peg.2154

52. 4-methyl-trans-hex-2-enoyl-ACPNAD+ oxidoreductase (A-specific), EC 1.3.1.9
   4-methyl-trans-hex-2-enoyl-ACP + H+ + NADH => 4-methyl-hexanoyl-ACP + NAD+  (cytosol)
   Genes: 474186.10.peg.221

53. 4-methyl-hexanoyl-ACPmalonyl-[acyl-carrier-protein] C-acyltransferase (decarboxylating), EC 2.3.1.41
   4-methyl-hexanoyl-ACP + H+ + Malonyl-[acyl-carrier protein] => 6-methyl-3-oxo-octanoyl-ACP + acyl carrier protein + CO2  (cytosol)
   Genes: 474186.10.peg.2161 and (474186.10.peg.222 or 474186.10.peg.2156)

54. 6-methyl-3-oxo-octanoyl-ACPNADP+ oxidoreductase, EC 1.1.1.100
   6-methyl-3-oxo-octanoyl-ACP + H+ + NADPH <=> 6-methyl-3-hydroxy-octanoyl-ACP + NADP+  (cytosol)
   Genes: 474186.10.peg.2157

55. 6-methyl-3-hydroxy-octanoyl-ACP hydro-lyase, EC 4.2.1.59
   6-methyl-3-hydroxy-octanoyl-ACP => 6-methyl-trans-oct-2-enoyl-ACP + H2O  (cytosol)
   Genes: 474186.10.peg.223 or 474186.10.peg.2154

56. 6-methyl-trans-oct-2-enoyl-ACPNAD+ oxidoreductase (A-specific), EC 1.3.1.9
   6-methyl-trans-oct-2-enoyl-ACP + H+ + NADH => 6-methyl-octanoyl-ACP + NAD+  (cytosol)
   Genes: 474186.10.peg.221

57. 6-methyl-octanoyl-ACPmalonyl-[acyl-carrier-protein] C-acyltransferase (decarboxylating), EC 2.3.1.41
   6-methyl-octanoyl-ACP + H+ + Malonyl-[acyl-carrier protein] => 8-methyl-3-oxo-decanoyl-ACP + acyl carrier protein + CO2  (cytosol)
   Genes: 474186.10.peg.2161 and (474186.10.peg.222 or 474186.10.peg.2156)

58. 8-methyl-3-oxo-decanoyl-ACPNADP+ oxidoreductase, EC 1.1.1.100
   8-methyl-3-oxo-decanoyl-ACP + H+ + NADPH <=> 8-methyl-3-hydroxy-decanoyl-ACP + NADP+  (cytosol)
   Genes: 474186.10.peg.2157

59. 8-methyl-3-hydroxy-decanoyl-ACP hydro-lyase, EC 4.2.1.59
   8-methyl-3-hydroxy-decanoyl-ACP => 8-methyl-trans-dec-2-enoyl-ACP + H2O  (cytosol)
   Genes: 474186.10.peg.223 or 474186.10.peg.2154

60. 8-methyl-trans-dec-2-enoyl-ACPNAD+ oxidoreductase (A-specific), EC 1.3.1.9
   8-methyl-trans-dec-2-enoyl-ACP + H+ + NADH => 8-methyl-decanoyl-ACP + NAD+  (cytosol)
   Genes: 474186.10.peg.221

61. 8-methyl-decanoyl-ACPmalonyl-[acyl-carrier-protein] C-acyltransferase (decarboxylating), EC 2.3.1.41
   8-methyl-decanoyl-ACP + H+ + Malonyl-[acyl-carrier protein] => 10-methyl-3-oxo-dodecanoyl-ACP + acyl carrier protein + CO2  (cytosol)
   Genes: 474186.10.peg.2161 and (474186.10.peg.222 or 474186.10.peg.2156)

62. 10-methyl-3-oxo-dodecanoyl-ACPNADP+ oxidoreductase, EC 1.1.1.100
   10-methyl-3-oxo-dodecanoyl-ACP + H+ + NADPH <=> 10-methyl-3-hydroxy-dodecanoyl-ACP + NADP+  (cytosol)
   Genes: 474186.10.peg.2157

63. 10-methyl-3-hydroxy-dodecanoyl-ACP hydro-lyase, EC 4.2.1.59
   10-methyl-3-hydroxy-dodecanoyl-ACP => 10-methyl-trans-dodec-2-enoyl-ACP + H2O  (cytosol)
   Genes: 474186.10.peg.223 or 474186.10.peg.2154

64. 10-methyl-trans-dodec-2-enoyl-ACPNAD+ oxidoreductase (A-specific), EC 1.3.1.9
   10-methyl-trans-dodec-2-enoyl-ACP + H+ + NADH => 10-methyl-dodecanoyl-ACP + NAD+  (cytosol)
   Genes: 474186.10.peg.221

65. 10-methyl-dodecanoyl-ACPmalonyl-[acyl-carrier-protein] C-acyltransferase (decarboxylating), EC 2.3.1.41
   10-methyl-dodecanoyl-ACP + H+ + Malonyl-[acyl-carrier protein] => 12-methyl-3-oxo-tetra-decanoyl-ACP + acyl carrier protein + CO2  (cytosol)
   Genes: 474186.10.peg.2161 and (474186.10.peg.222 or 474186.10.peg.2156)

66. 12-methyl-3-oxo-tetra-decanoyl-ACPNADP+ oxidoreductase, EC 1.1.1.100
   12-methyl-3-oxo-tetra-decanoyl-ACP + H+ + NADPH <=> 12-methyl-3-hydroxy-tetra-decanoyl-ACP + NADP+  (cytosol)
   Genes: 474186.10.peg.2157

67. 12-methyl-3-hydroxy-tetra-decanoyl-ACP hydro-lyase, EC 4.2.1.59
   12-methyl-3-hydroxy-tetra-decanoyl-ACP => 12-methyl-trans-tetra-dec-2-enoyl-ACP + H2O  (cytosol)
   Genes: 474186.10.peg.223 or 474186.10.peg.2154

68. 12-methyl-trans-tetra-dec-2-enoyl-ACPNAD+ oxidoreductase (A-specific), EC 1.3.1.9
   12-methyl-trans-tetra-dec-2-enoyl-ACP + H+ + NADH => 12-methyl-tetra-decanoyl-ACP + NAD+  (cytosol)
   Genes: 474186.10.peg.221

69. 12-methyl-tetra-decanoyl-ACPmalonyl-[acyl-carrier-protein] C-acyltransferase (decarboxylating), EC 2.3.1.41
   12-methyl-tetra-decanoyl-ACP + H+ + Malonyl-[acyl-carrier protein] => 14-methyl-3-oxo-hexa-decanoyl-ACP + acyl carrier protein + CO2  (cytosol)
   Genes: 474186.10.peg.2161 and (474186.10.peg.222 or 474186.10.peg.2156)

70. 14-methyl-3-oxo-hexa-decanoyl-ACPNADP+ oxidoreductase, EC 1.1.1.100
   14-methyl-3-oxo-hexa-decanoyl-ACP + H+ + NADPH <=> 14-methyl-3-hydroxy-hexa-decanoyl-ACP + NADP+  (cytosol)
   Genes: 474186.10.peg.2157

71. 14-methyl-3-hydroxy-hexa-decanoyl-ACP hydro-lyase, EC 4.2.1.59
   14-methyl-3-hydroxy-hexa-decanoyl-ACP => 14-methyl-trans-hexa-dec-2-enoyl-ACP + H2O  (cytosol)
   Genes: 474186.10.peg.223 or 474186.10.peg.2154

72. 14-methyl-trans-hexa-dec-2-enoyl-ACPNAD+ oxidoreductase (A-specific), EC 1.3.1.9
   14-methyl-trans-hexa-dec-2-enoyl-ACP + H+ + NADH => 14-methyl-hexa-decanoyl-ACP + NAD+  (cytosol)
   Genes: 474186.10.peg.221

73. beta-ketoacyl-ACP synthase, EC 2.3.1.41
   Acetyl-ACP + H+ + Malonyl-[acyl-carrier protein] => acyl carrier protein + Acetoacetyl-ACP + CO2  (cytosol)
   Genes: 474186.10.peg.2161 and (474186.10.peg.222 or 474186.10.peg.2156)

74. 3-oxoacyl-[acyl-carrier-protein] reductase (n-C4:0), EC 1.1.1.100
   Acetoacetyl-ACP + H+ + NADPH <=> (3R)-3-Hydroxyacyl-[acyl-carrier protein] + NADP+  (cytosol)
   Genes: 474186.10.peg.2157

75. 3-hydroxyacyl-[acyl-carrier-protein] dehydratase (n-C4:0), EC 4.2.1.59
   (3R)-3-Hydroxyacyl-[acyl-carrier protein] => But-2-enoyl-[acyl-carrier protein] + H2O  (cytosol)
   Genes: 474186.10.peg.223 or 474186.10.peg.2154

76. enoyl-[acyl-carrier-protein] reductase (NADH) (n-C4:0), EC 1.3.1.9
   But-2-enoyl-[acyl-carrier protein] + H+ + NADH => Butyryl-ACP (n-C4:0ACP) + NAD+  (cytosol)
   Genes: 474186.10.peg.221

77. 3-oxoacyl-[acyl-carrier-protein] synthase (n-C6:0), EC 2.3.1.41
   Butyryl-ACP (n-C4:0ACP) + H+ + Malonyl-[acyl-carrier protein] => 3-Oxohexanoyl-[acyl-carrier protein] + acyl carrier protein + CO2  (cytosol)
   Genes: 474186.10.peg.2161 and (474186.10.peg.222 or 474186.10.peg.2156)

78. 3-oxoacyl-[acyl-carrier-protein] reductase (n-C6:0), EC 1.1.1.100
   3-Oxohexanoyl-[acyl-carrier protein] + H+ + NADPH <=> (R)-3-Hydroxyhexanoyl-[acyl-carrier protein] + NADP+  (cytosol)
   Genes: 474186.10.peg.2157

79. 3-hydroxyacyl-[acyl-carrier-protein] dehydratase (n-C6:0), EC 4.2.1.59
   (R)-3-Hydroxyhexanoyl-[acyl-carrier protein] => H2O + trans-Hex-2-enoyl-[acyl-carrier protein]  (cytosol)
   Genes: 474186.10.peg.223 or 474186.10.peg.2154

80. enoyl-[acyl-carrier-protein] reductase (NADH) (n-C6:0), EC 1.3.1.9
   H+ + NADH + trans-Hex-2-enoyl-[acyl-carrier protein] => Hexanoyl-ACP (n-C6:0ACP) + NAD+  (cytosol)
   Genes: 474186.10.peg.221

81. 3-oxoacyl-[acyl-carrier-protein] synthase (n-C8:0), EC 2.3.1.41
   H+ + Hexanoyl-ACP (n-C6:0ACP) + Malonyl-[acyl-carrier protein] => 3-Oxooctanoyl-[acyl-carrier protein] + acyl carrier protein + CO2  (cytosol)
   Genes: 474186.10.peg.2161 and (474186.10.peg.222 or 474186.10.peg.2156)

82. 3-oxoacyl-[acyl-carrier-protein] reductase (n-C8:0), EC 1.1.1.100
   3-Oxooctanoyl-[acyl-carrier protein] + H+ + NADPH <=> (R)-3-Hydroxyoctanoyl-[acyl-carrier protein] + NADP+  (cytosol)
   Genes: 474186.10.peg.2157

83. 3-hydroxyacyl-[acyl-carrier-protein] dehydratase (n-C8:0), EC 4.2.1.59
   (R)-3-Hydroxyoctanoyl-[acyl-carrier protein] => H2O + trans-Oct-2-enoyl-[acyl-carrier protein]  (cytosol)
   Genes: 474186.10.peg.223 or 474186.10.peg.2154

84. enoyl-[acyl-carrier-protein] reductase (NADH) (n-C8:0), EC 1.3.1.9
   H+ + NADH + trans-Oct-2-enoyl-[acyl-carrier protein] => NAD+ + Octanoyl-ACP (n-C8:0ACP)  (cytosol)
   Genes: 474186.10.peg.221

85. 3-oxoacyl-[acyl-carrier-protein] synthase (n-C10:0), EC 2.3.1.41
   H+ + Malonyl-[acyl-carrier protein] + Octanoyl-ACP (n-C8:0ACP) => 3-Oxodecanoyl-[acyl-carrier protein] + acyl carrier protein + CO2  (cytosol)
   Genes: 474186.10.peg.2161 and (474186.10.peg.222 or 474186.10.peg.2156)

86. 3-oxoacyl-[acyl-carrier-protein] reductase (n-C10:0), EC 1.1.1.100
   3-Oxodecanoyl-[acyl-carrier protein] + H+ + NADPH <=> (R)-3-Hydroxydecanoyl-[acyl-carrier protein] + NADP+  (cytosol)
   Genes: 474186.10.peg.2157

87. 3-hydroxyacyl-[acyl-carrier-protein] dehydratase (n-C10:0), EC 4.2.1.59
   (R)-3-Hydroxydecanoyl-[acyl-carrier protein] => H2O + trans-Dec-2-enoyl-[acyl-carrier protein]  (cytosol)
   Genes: 474186.10.peg.223 or 474186.10.peg.2154

88. enoyl-[acyl-carrier-protein] reductase (NADH) (n-C10:0), EC 1.3.1.9
   H+ + NADH + trans-Dec-2-enoyl-[acyl-carrier protein] => Decanoyl-ACP (n-C10:0ACP) + NAD+  (cytosol)
   Genes: 474186.10.peg.221

89. 3-oxoacyl-[acyl-carrier-protein] synthase (n-C12:0), EC 2.3.1.41
   Decanoyl-ACP (n-C10:0ACP) + H+ + Malonyl-[acyl-carrier protein] => 3-Oxododecanoyl-[acyl-carrier protein] + acyl carrier protein + CO2  (cytosol)
   Genes: 474186.10.peg.2161 and (474186.10.peg.222 or 474186.10.peg.2156)

90. 3-oxoacyl-[acyl-carrier-protein] reductase (n-C12:0), EC 1.1.1.100
   3-Oxododecanoyl-[acyl-carrier protein] + H+ + NADPH <=> (R)-3-Hydroxydodecanoyl-[acyl-carrier protein] + NADP+  (cytosol)
   Genes: 474186.10.peg.2157

91. 3-hydroxyacyl-[acyl-carrier-protein] dehydratase (n-C12:0), EC 4.2.1.59
   (R)-3-Hydroxydodecanoyl-[acyl-carrier protein] => H2O + trans-Dodec-2-enoyl-[acyl-carrier protein]  (cytosol)
   Genes: 474186.10.peg.223 or 474186.10.peg.2154

92. enoyl-[acyl-carrier-protein] reductase (NADH) (n-C12:0), EC 1.3.1.9
   H+ + NADH + trans-Dodec-2-enoyl-[acyl-carrier protein] => Dodecanoyl-ACP (n-C12:0ACP) + NAD+  (cytosol)
   Genes: 474186.10.peg.221

93. 3-oxoacyl-[acyl-carrier-protein] synthase (n-C14:0), EC 2.3.1.41
   Dodecanoyl-ACP (n-C12:0ACP) + H+ + Malonyl-[acyl-carrier protein] => 3-Oxotetradecanoyl-[acyl-carrier protein] + acyl carrier protein + CO2  (cytosol)
   Genes: 474186.10.peg.2161 and (474186.10.peg.222 or 474186.10.peg.2156)

94. 3-oxoacyl-[acyl-carrier-protein] reductase (n-C14:0), EC 1.1.1.100
   3-Oxotetradecanoyl-[acyl-carrier protein] + H+ + NADPH <=> (R)-3-Hydroxytetradecanoyl-[acyl-carrier protein] + NADP+  (cytosol)
   Genes: 474186.10.peg.2157

95. 3-hydroxyacyl-[acyl-carrier-protein] dehydratase (n-C14:0), EC 4.2.1.59
   (R)-3-Hydroxytetradecanoyl-[acyl-carrier protein] => H2O + trans-Tetradec-2-enoyl-[acyl-carrier protein]  (cytosol)
   Genes: 474186.10.peg.223 or 474186.10.peg.2154

96. enoyl-[acyl-carrier-protein] reductase (NADH) (n-C14:0), EC 1.3.1.9
   H+ + NADH + trans-Tetradec-2-enoyl-[acyl-carrier protein] => Myristoyl-ACP (n-C14:0ACP) + NAD+  (cytosol)
   Genes: 474186.10.peg.221

97. 3-oxoacyl-[acyl-carrier-protein] synthase (n-C16:0), EC 2.3.1.41
   H+ + Malonyl-[acyl-carrier protein] + Myristoyl-ACP (n-C14:0ACP) => 3-Oxohexadecanoyl-[acyl-carrier protein] + acyl carrier protein + CO2  (cytosol)
   Genes: 474186.10.peg.2161 and (474186.10.peg.222 or 474186.10.peg.2156)

98. 3-oxoacyl-[acyl-carrier-protein] reductase (n-C16:0), EC 1.1.1.100
   3-Oxohexadecanoyl-[acyl-carrier protein] + H+ + NADPH <=> R-3-hydroxypalmitoyl-[acyl-carrier protein] + NADP+  (cytosol)
   Genes: 474186.10.peg.2157

99. 3-hydroxyacyl-[acyl-carrier-protein] dehydratase (n-C16:0), EC 4.2.1.59
   R-3-hydroxypalmitoyl-[acyl-carrier protein] => H2O + trans-Hexadec-2-enoyl-[acyl-carrier protein]  (cytosol)
   Genes: 474186.10.peg.223 or 474186.10.peg.2154

100. enoyl-[acyl-carrier-protein] reductase (NADH) (n-C16:0), EC 1.3.1.9
   H+ + NADH + trans-Hexadec-2-enoyl-[acyl-carrier protein] => NAD+ + Palmitoyl-ACP (n-C16:0ACP)  (cytosol)
   Genes: 474186.10.peg.221

101. 3-oxoacyl-[acyl-carrier-protein] synthase (n-C18:0), EC 2.3.1.41
   H+ + Malonyl-[acyl-carrier protein] + Palmitoyl-ACP (n-C16:0ACP) => 3-Oxooctadecanoyl-[acyl-carrier protein] + acyl carrier protein + CO2  (cytosol)
   Genes: 474186.10.peg.2161 and (474186.10.peg.222 or 474186.10.peg.2156)

102. 3-oxoacyl-[acyl-carrier-protein] reductase (n-C18:0), EC 1.1.1.100
   3-Oxooctadecanoyl-[acyl-carrier protein] + H+ + NADPH <=> (R)-3-Hydroxyoctadecanoyl-[acyl-carrier protein] + NADP+  (cytosol)
   Genes: 474186.10.peg.2157

103. 3-hydroxyacyl-[acyl-carrier-protein] dehydratase (n-C18:0), EC 4.2.1.59
   (R)-3-Hydroxyoctadecanoyl-[acyl-carrier protein] => H2O + trans-octadec-2-enoyl-[acyl-carrier protein]  (cytosol)
   Genes: 474186.10.peg.223 or 474186.10.peg.2154

104. enoyl-[acyl-carrier-protein] reductase (NADH) (n-C18:0), EC 1.3.1.9
   H+ + NADH + trans-octadec-2-enoyl-[acyl-carrier protein] => NAD+ + Octadecanoyl-ACP (n-C18:0ACP)  (cytosol)
   Genes: 474186.10.peg.221

Genes: 474186.10.peg.223, 474186.10.peg.2154, 474186.10.peg.2157, 474186.10.peg.2161, 474186.10.peg.222, 474186.10.peg.2156, 474186.10.peg.221

Subsystem: Fatty acid synthesis